Cardiolipin Biosynthesis CL(13:0/i-22:0/i-22:0/24:0) (SMP0198755)

Organism: Homo sapiens
Category: Metabolite Pathway / Metabolic

Description
Cardiolipin (CL) is an important component of the inner mitochondrial membrane where it constitutes about 20% of the total lipid composition. It is essential for the optimal function of numerous enzymes that are involved in mitochondrial energy metabolism (Wikipedia). Cardiolipin biosynthesis occurs mainly in the mitochondria, but there also exists an alternative synthesis route for CDP-diacylglycerol that takes place in the endoplasmic reticulum. This second route may supplement this pathway. All membrane-localized enzymes are coloured dark green in the image. First, dihydroxyacetone phosphate (or glycerone phosphate) from glycolysis is used by the cytosolic enzyme glycerol-3-phosphate dehydrogenase [NAD(+)] to synthesize sn-glycerol 3-phosphate. Second, the mitochondrial outer membrane enzyme glycerol-3-phosphate acyltransferase esterifies an acyl-group to the sn-1 position of sn-glycerol 3-phosphate to form 1-acyl-sn-glycerol 3-phosphate (lysophosphatidic acid or LPA). Third, the enzyme 1-acyl-sn-glycerol-3-phosphate acyltransferase converts LPA into phosphatidic acid (PA or 1,2-diacyl-sn-glycerol 3-phosphate) by esterifying an acyl-group to the sn-2 position of the glycerol backbone. PA is then transferred to the inner mitochondrial membrane to continue cardiolipin synthesis. Fourth, magnesium-dependent phosphatidate cytidylyltransferase catalyzes the conversion of PA into CDP-diacylglycerol. Fifth, CDP-diacylglycerol--glycerol-3-phosphate 3-phosphatidyltransferase synthesizes phosphatidylglycerophosphate (PGP). Sixth, phosphatidylglycerophosphatase and protein-tyrosine phosphatase dephosphorylates PGP to form phosphatidylglycerol (PG). Last, cardiolipin synthase catalyzes the synthesis of cardiolipin by transferring a phosphatidyl group from a second CDP-diacylglycerol to PG. It requires a divalent metal cation cofactor.

Reactions among these elements
1. Dihydroxyacetone phosphate + NADH => Glycerol 3-phosphate + NAD; catalyst: Glycerol-3-phosphate dehydrogenase [NAD(+)], cytoplasmic (GPD1)

Proteins
Glycerol-3-phosphate dehydrogenase [NAD(+)], cytoplasmic (GPD1, P21695); 1-Acyl-sn-glycerol-3-phosphate acyltransferase epsilon (AGPAT5, Q9NUQ2); Phosphatidate cytidylyltransferase 2 (CDS2, O95674); CDP-diacylglycerol--glycerol-3-phosphate 3-phosphatidyltransferase, mitochondrial (PGS1, Q32NB8); Phosphatidylglycerophosphatase and protein-tyrosine phosphatase 1 (PTPMT1, Q8WUK0); Glycerol-3-phosphate acyltransferase

Genes in the diagram
GPAM

Metabolites
Coenzyme A; Cytidine monophosphate; Cytidine triphosphate; Dihydroxyacetone phosphate; Glycerol 3-phosphate; Hydrogen Ion; Isodocosanoyl-CoA; NAD; NADH; PG(16:0/16:0); Phosphate; Pyrophosphate; Tridecanoyl-CoA; Water

References
PMID 16678169, PMID 21173190, PMID 22409430, PMID 18238778, PMID 16460752, PMID 24549054, PMID 7772607, PMID 14702039, PMID 17974005